Exopolysaccharide biosynthesis - Staphylococcus aureus Bmb9393 (MRSA)
KEGG pathway saur00543
Organism: Staphylococcus aureus Bmb9393 (MRSA) (Prokaryotes > Bacteria > Bacilli > Staphylococcus)
Projected from a reference pathway through KEGG orthologs, so not all of it need apply to this organism.
Class: Metabolism > Glycan biosynthesis and metabolism

Extracellular polysaccharides or exopolysaccharides (EPS) are diverse macromolecules synthesized by microorganisms and secreted into the surrounding environment. Major parts of biofilms for bacterial communities are formed by exopolysaccharides, such as colonic acid, alginate, Psl polysaccharide, poly-N-acetyl-glucosamine and vibrio polysaccharide. Other examples of EPSs include amylovoran and stewartan in plant-pathogenic bacteria, as well as industrially used xanthan.

Genes:
tagO (SABB_00797): UDP-N-acetylglucosamine:undecaprenyl-P N-acetylglucosaminyl 1-P transferase [K02851; EC 2.7.8.33, 2.7.8.35]
SABB_06316: N-glycosyltransferase [K11936; EC 2.4.1.-]
SABB_06317: poly-beta-1,6-N-acetyl-D-glucosamine synthesis protein IcaD [K21461]
SABB_06065: serine acetyltransferase [K00640; EC 2.3.1.30]
